One subsystem of Generic genome-scale metabolic model of Homo sapiens (QuantitativeBiology/ai-hackathon-humangem), a genome-scale metabolic model of Homo sapiens: 57 reactions and 3 genes.

reaction | equation | compartment | EC | gene rule | PMID
Acetyl-CoA:carnitine O-acetyltransferase | CoA + O-acetylcarnitine ⇌ acetyl-CoA + L-carnitine | cytosol | 2.3.1.21 | CPT1A or CPT1C or CPT1B | 14598172, 2351134, 6361812, 8132483
carnitine O-palmitoyltransferase (butyryl-CoA) | butyryl-CoA + L-carnitine ⇌ CoA + O-butanoylcarnitine | cytosol | 2.3.1.21 | CPT1A or CPT1C or CPT1B | 12133002, 4475632, 5810070
carnitine O-palmitoyltransferase (O-propanoylcarnitine) | CoA + O-propanoylcarnitine ⇌ L-carnitine + propanoyl-CoA | cytosol | 2.3.1.21 | CPT1A or CPT1C or CPT1B | 12133002, 4475632, 5810070
palmitoyl-CoA:L-carnitine O-palmitoyltransferase | CoA + malonyl-carnitine ⇌ L-carnitine + malonyl-CoA | cytosol | 2.3.1.21 | CPT1A or CPT1C or CPT1B | 1735445, 1988962, 2355017, 6361812, 7892212
carnitine O-palmitoyltransferase (dodecanoylcarnitine) | CoA + dodecanoylcarnitine ⇌ lauroyl-CoA + L-carnitine | cytosol | 2.3.1.21 | CPT1A or CPT1C or CPT1B | 12828998, 9498103, 3955080
carnitine O-palmitoyltransferase (tridecanoylcarnitine) | CoA + tridecanoylcarnitine ⇌ L-carnitine + tridecanoyl-CoA | cytosol | 2.3.1.21 | CPT1A or CPT1C or CPT1B | -
carnitine O-palmitoyltransferase (tetradecanoylcarnitine) | CoA + tetradecanoylcarnitine ⇌ L-carnitine + myristoyl-CoA | cytosol | 2.3.1.21 | CPT1A or CPT1C or CPT1B | -
carnitine O-palmitoyltransferase ((9E)-tetradecenoyl-CoA) | (9E)-tetradecenoyl-CoA + L-carnitine ⇌ CoA + tetradecenoylcarnitine(5) | cytosol | 2.3.1.21 | CPT1A or CPT1C or CPT1B | -
carnitine O-palmitoyltransferase ((7Z)-tetradecenoyl-CoA) | (7Z)-tetradecenoyl-CoA + L-carnitine ⇌ CoA + tetradecenoylcarnitine(7) | cytosol | 2.3.1.21 | CPT1A or CPT1C or CPT1B | -
carnitine O-palmitoyltransferase (5-tetradecenoyl-CoA) | 5-tetradecenoyl-CoA + L-carnitine ⇌ CoA + tetradecenoylcarnitine(9) | cytosol | 2.3.1.21 | CPT1A or CPT1C or CPT1B | -
carnitine O-palmitoyltransferase (pentadecanoylcarnitine) | CoA + pentadecanoylcarnitine ⇌ L-carnitine + pentadecanoyl-CoA | cytosol | 2.3.1.21 | CPT1A or CPT1C or CPT1B | -
palmitoyl-CoA:L-carnitine O-palmitoyltransferase | CoA + L-palmitoylcarnitine ⇌ L-carnitine + palmitoyl-CoA | cytosol | 2.3.1.21 | CPT1A or CPT1C or CPT1B | 1735445, 1988962, 2355017, 6361812, 7892212, 14517221, 9691089, 11790793, 14711372, 11356169, 9344464
carnitine O-palmitoyltransferase (7-hexadecenoyl-CoA) | 7-hexadecenoyl-CoA + L-carnitine ⇌ CoA + hexadecenoylcarnitine(9) | cytosol | 2.3.1.21 | CPT1A or CPT1C or CPT1B | -
palmitoyl-CoA:L-carnitine O-palmitoyltransferase | CoA + palmitoleoyl-carnitine ⇌ L-carnitine + palmitoleoyl-CoA | cytosol | 2.3.1.21 | CPT1A or CPT1C or CPT1B | 1735445, 1988962, 2355017, 6361812, 7892212
carnitine O-palmitoyltransferase (heptadecanoylcarnitine) | CoA + heptadecanoylcarnitine ⇌ heptadecanoyl-CoA + L-carnitine | cytosol | 2.3.1.21 | CPT1A or CPT1C or CPT1B | -
carnitine O-palmitoyltransferase ((10Z)-heptadecenoyl-CoA) | (10Z)-heptadecenoyl-CoA + L-carnitine ⇌ CoA + heptadecenoylcarnitine(7) | cytosol | 2.3.1.21 | CPT1A or CPT1C or CPT1B | -
carnitine O-palmitoyltransferase (9-heptadecenoyl-CoA) | 9-heptadecenoyl-CoA + L-carnitine ⇌ CoA + heptadecenoylcarnitine(8) | cytosol | 2.3.1.21 | CPT1A or CPT1C or CPT1B | -
carnitine O-palmitoyltransferase (stearoylcarnitine) | CoA + stearoylcarnitine ⇌ L-carnitine + stearoyl-CoA | cytosol | 2.3.1.21 | CPT1A or CPT1C or CPT1B | -
carnitine O-palmitoyltransferase ((13Z)-octadecenoyl-CoA) | (13Z)-octadecenoyl-CoA + L-carnitine ⇌ CoA + octadecenoylcarnitine(5) | cytosol | 2.3.1.21 | CPT1A or CPT1C or CPT1B | -
carnitine O-palmitoyltransferase (octadecenoylcarnitine(7)) | CoA + (11Z)-octadecenoylcarnitine ⇌ cis-vaccenoyl-CoA + L-carnitine | cytosol | 2.3.1.21 | CPT1A or CPT1C or CPT1B | -
carnitine O-palmitoyltransferase (L-oleoylcarnitine) | CoA + L-oleoylcarnitine ⇌ L-carnitine + oleoyl-CoA | cytosol | 2.3.1.21 | CPT1A or CPT1C or CPT1B | 1735445, 1988962, 2355017, 6361812, 7892212
carnitine O-palmitoyltransferase ((9E)-octadecenoyl-CoA) | (9E)-octadecenoyl-CoA + L-carnitine ⇌ (9E)-octadecenoylcarnitine + CoA | cytosol | 2.3.1.21 | CPT1A or CPT1C or CPT1B | -
carnitine O-palmitoyltransferase ((7Z)-octadecenoyl-CoA) | (7Z)-octadecenoyl-CoA + L-carnitine ⇌ CoA + (7Z)-octadecenoylcarnitine | cytosol | 2.3.1.21 | CPT1A or CPT1C or CPT1B | -
carnitine O-palmitoyltransferase ((6Z,9Z)-octadecadienoyl-CoA) | (6Z,9Z)-octadecadienoyl-CoA + L-carnitine ⇌ (6Z,9Z)-octadecadienoylcarnitine + CoA | cytosol | 2.3.1.21 | CPT1A or CPT1C or CPT1B | -
carnitine O-palmitoyltransferase (nonadecanoylcarnitine) | CoA + nonadecanoylcarnitine ⇌ L-carnitine + nonadecanoyl-CoA | cytosol | 2.3.1.21 | CPT1A or CPT1C or CPT1B | -
carnitine O-palmitoyltransferase (eicosanoylcarnitine) | CoA + eicosanoylcarnitine ⇌ eicosanoyl-CoA + L-carnitine | cytosol | 2.3.1.21 | CPT1A or CPT1C or CPT1B | -
carnitine O-palmitoyltransferase ((13Z)-eicosenoyl-CoA) | (13Z)-eicosenoyl-CoA + L-carnitine ⇌ CoA + eicosenoylcarnitine(7) | cytosol | 2.3.1.21 | CPT1A or CPT1C or CPT1B | -
carnitine O-palmitoyltransferase ((11Z)-eicosenoyl-CoA) | (11Z)-eicosenoyl-CoA + L-carnitine ⇌ CoA + eicosenoylcarnitine(9) | cytosol | 2.3.1.21 | CPT1A or CPT1C or CPT1B | -
carnitine O-palmitoyltransferase (9-eicosenoyl-CoA) | 9-eicosenoyl-CoA + L-carnitine ⇌ CoA + eicosenoylcarnitine(11) | cytosol | 2.3.1.21 | CPT1A or CPT1C or CPT1B | -
carnitine O-palmitoyltransferase ((8Z,11Z)-eicosadienoyl-CoA) | (8Z,11Z)-eicosadienoyl-CoA + L-carnitine ⇌ (8Z,11Z)-eicosadienoylcarnitine + CoA | cytosol | 2.3.1.21 | CPT1A or CPT1C or CPT1B | -
carnitine O-palmitoyltransferase ((5Z,8Z,11Z)-eicosatrienoyl-CoA) | (5Z,8Z,11Z)-eicosatrienoyl-CoA + L-carnitine ⇌ (5Z,8Z,11Z)-eicosatrienoylcarnitine + CoA | cytosol | 2.3.1.21 | CPT1A or CPT1C or CPT1B | -
carnitine O-palmitoyltransferase (heneicosanoylcarnitine) | CoA + heneicosanoylcarnitine ⇌ heneicosanoyl-CoA + L-carnitine | cytosol | 2.3.1.21 | CPT1A or CPT1C or CPT1B | -
carnitine O-palmitoyltransferase (docosanoylcarnitine) | CoA + docosanoylcarnitine ⇌ docosanoyl-CoA + L-carnitine | cytosol | 2.3.1.21 | CPT1A or CPT1C or CPT1B | -
carnitine O-palmitoyltransferase ((13Z)-docosenoyl-CoA) | (13Z)-docosenoyl-CoA + L-carnitine ⇌ CoA + docosenoylcarnitine | cytosol | 2.3.1.21 | CPT1A or CPT1C or CPT1B | -
carnitine O-palmitoyltransferase ((11Z)-docosenoyl-CoA) | (11Z)-docosenoyl-CoA + L-carnitine ⇌ CoA + docosenoylcarnitine(11) | cytosol | 2.3.1.21 | CPT1A or CPT1C or CPT1B | -
carnitine O-palmitoyltransferase (octadecatrienoylcarnitine) | CoA + octadecatrienoylcarnitine ⇌ L-carnitine + linolenoyl-CoA | cytosol | 2.3.1.21 | CPT1A or CPT1C or CPT1B | -
carnitine O-palmitoyltransferase ((6Z,9Z,12Z,15Z)-octadecatetraenoyl-CoA) | (6Z,9Z,12Z,15Z)-octadecatetraenoyl-CoA + L-carnitine ⇌ (6Z,9Z,12Z,15Z)-octadecatetraenoylcarnitine + CoA | cytosol | 2.3.1.21 | CPT1A or CPT1C or CPT1B | -
carnitine O-palmitoyltransferase ((8Z,11Z,14Z,17Z)-eicosatetraenoyl-CoA) | (8Z,11Z,14Z,17Z)-eicosatetraenoyl-CoA + L-carnitine ⇌ (8Z,11Z,14Z,17Z)-eicosatetraenoylcarnitine + CoA | cytosol | 2.3.1.21 | CPT1A or CPT1C or CPT1B | -
carnitine O-palmitoyltransferase ((5Z,8Z,11Z,14Z,17Z)-eicosapentaenoyl-CoA) | (5Z,8Z,11Z,14Z,17Z)-eicosapentaenoyl-CoA + L-carnitine ⇌ (5Z,8Z,11Z,14Z,17Z)-eicosapentaenoylcarnitine + CoA | cytosol | 2.3.1.21 | CPT1A or CPT1C or CPT1B | -
carnitine O-palmitoyltransferase ((7Z,10Z,13Z,16Z,19Z)-docosapentaenoyl-CoA) | (7Z,10Z,13Z,16Z,19Z)-docosapentaenoyl-CoA + L-carnitine ⇌ (7Z,10Z,13Z,16Z,19Z)-docosapentaenoylcarnitine + CoA | cytosol | 2.3.1.21 | CPT1A or CPT1C or CPT1B | -
carnitine O-palmitoyltransferase ((4Z,7Z,10Z,13Z,16Z,19Z)-docosahexaenoyl-CoA) | (4Z,7Z,10Z,13Z,16Z,19Z)-docosahexaenoyl-CoA + L-carnitine ⇌ CoA + docosahexaenoylcarnitine | cytosol | 2.3.1.21 | CPT1A or CPT1C or CPT1B | -
carnitine O-palmitoyltransferase ((11Z,14Z,17Z)-eicosatrienoyl-CoA) | (11Z,14Z,17Z)-eicosatrienoyl-CoA + L-carnitine ⇌ (11Z,14Z,17Z)-eicosatrienoylcarnitine + CoA | cytosol | 2.3.1.21 | CPT1A or CPT1C or CPT1B | -
carnitine O-palmitoyltransferase (13,16,19-docosatrienoyl-CoA) | 13,16,19-docosatrienoyl-CoA + L-carnitine ⇌ 13,16,19-docosatrienoylcarnitine + CoA | cytosol | 2.3.1.21 | CPT1A or CPT1C or CPT1B | -
carnitine O-palmitoyltransferase (10,13,16,19-docosatetraenoyl-CoA) | 10,13,16,19-docosatetraenoyl-CoA + L-carnitine ⇌ 10,13,16,19-docosatetraenoylcarnitine + CoA | cytosol | 2.3.1.21 | CPT1A or CPT1C or CPT1B | -
palmitoyl-CoA:L-carnitine O-palmitoyltransferase | CoA + linoleic-carnitine ⇌ L-carnitine + linoleoyl-CoA | cytosol | 2.3.1.21 | CPT1A or CPT1C or CPT1B | 1735445, 1988962, 2355017, 6361812, 7892212
carnitine O-palmitoyltransferase (gamma-linolenoylcarnitine) | CoA + gamma-linolenoylcarnitine ⇌ gamma-linolenoyl-CoA + L-carnitine | cytosol | 2.3.1.21 | CPT1A or CPT1C or CPT1B | -
carnitine O-palmitoyltransferase (eicosatrienoylcarnitine) | CoA + eicosatrienoylcarnitine ⇌ dihomo-gamma-linolenoyl-CoA + L-carnitine | cytosol | 2.3.1.21 | CPT1A or CPT1C or CPT1B | -
palmitoyl-CoA:L-carnitine O-palmitoyltransferase | arachidonyl-carnitine + CoA ⇌ arachidonoyl-CoA + L-carnitine | cytosol | 2.3.1.21 | CPT1A or CPT1C or CPT1B | 1735445, 1988962, 2355017, 6361812, 7892212
carnitine O-palmitoyltransferase ((7Z,10Z,13Z,16Z)-docosatetraenoyl-CoA) | (7Z,10Z,13Z,16Z)-docosatetraenoyl-CoA + L-carnitine ⇌ CoA + docosatetraenoylcarnitine | cytosol | 2.3.1.21 | CPT1A or CPT1C or CPT1B | -
carnitine O-palmitoyltransferase ((4Z,7Z,10Z,13Z,16Z)-docosapentaenoyl-CoA) | (4Z,7Z,10Z,13Z,16Z)-docosapentaenoyl-CoA + L-carnitine ⇌ (4Z,7Z,10Z,13Z,16Z)-docosapentaenoylcarnitine + CoA | cytosol | 2.3.1.21 | CPT1A or CPT1C or CPT1B | -
carnitine O-palmitoyltransferase ((11Z,14Z)-eicosadienoyl-CoA) | (11Z,14Z)-eicosadienoyl-CoA + L-carnitine ⇌ CoA + eicosadienoylcarnitine | cytosol | 2.3.1.21 | CPT1A or CPT1B | -
carnitine O-palmitoyltransferase ((13Z,16Z)-docosadienoyl-CoA) | (13Z,16Z)-docosadienoyl-CoA + L-carnitine ⇌ (13Z,16Z)-docosadienoylcarnitine + CoA + H+ | cytosol | 2.3.1.21 | CPT1A or CPT1C or CPT1B | -
carnitine O-palmitoyltransferase (10,13,16-docosatrienoyl-CoA) | 10,13,16-docosatrienoyl-CoA + L-carnitine ⇌ 10,13,16-docosatrienoylcarnitine + CoA | cytosol | 2.3.1.21 | CPT1A or CPT1C or CPT1B | -
carnitine O-palmitoyltransferase (12,15,18,21-tetracosatetraenoyl-CoA) | 12,15,18,21-tetracosatetraenoyl-CoA + L-carnitine ⇌ 12,15,18,21-tetracosatetraenoylcarnitine + CoA | cytosol | 2.3.1.21 | CPT1A or CPT1C or CPT1B | -
Octanoyl-CoA:L-carnitine O-octanoyltransferase | CoA + L-octanoylcarnitine ⇌ L-carnitine + octanoyl-CoA | cytosol | 2.3.1.21 | CPT1A or CPT1C or CPT1B | 1735445, 1988962, 2355017, 6361812, 7892212
4(R),8-dimethyl-nonanoyl-CoA to 4,8-dimethylnonanoylcarnitine conversion | 4(R),8-dimethyl-nonanoyl-CoA + L-carnitine ⇌ 4,8-dimethylnonanoylcarnitine + CoA | cytosol | - | - | -
2(S),6-dimethyl-heptanoyl-CoA to 2,6-dimethylheptanoyl-carnitine conversion | 2(S),6-dimethyl-heptanoyl-CoA + L-carnitine ⇌ 2,6-dimethylheptanoyl-carnitine + CoA | cytosol | - | - | -

Subsystem: Carnitine shuttle (cytosolic)